A KEGG organism pathway
Organism: Methylococcus mesophilus (Prokaryotes > Bacteria > other Gammaproteobacteria > Methylococcus) (part 6 of 7)
The steps and any description are KEGG's general ones. This genome's genes are matched to them by orthology.

## Further reactions
- 5'-S-Methyl-5'-thioinosine <=> S-Methyl-5-thio-D-ribose 1-phosphate. 5'-S-Methyl-5'-thioinosine + Orthophosphate <=> Hypoxanthine + S-Methyl-5-thio-D-ribose 1-phosphate (R09668, EC 2.4.2.44). Catalysed by 5'-methylthioinosine phosphorylase: OOT43_05545.
- Lathosterol <=> 5alpha-Cholesta-7,24-dien-3beta-ol. Lathosterol + NADP+ <=> 5alpha-Cholesta-7,24-dien-3beta-ol + NADPH + H+ (R05703, EC 1.3.1.72). Catalysed by Delta24-sterol reductase: OOT43_01120.
- (S)-3-Hydroxyisobutyrate <=> (S)-Methylmalonate semialdehyde. (S)-3-Hydroxyisobutyrate + NAD+ <=> (S)-Methylmalonate semialdehyde + NADH + H+ (R05066, EC 1.1.1.31). Catalysed by 3-hydroxyisobutyrate dehydrogenase: OOT43_05855.
- Phenylpyruvate <=> 2-Hydroxy-3-phenylpropenoate (R01378, EC 5.3.2.1). Catalysed by phenylpyruvate tautomerase: OOT43_10575.
- D-Phenylalanine <=> Phenylpyruvate. D-Phenylalanine + 2-Oxoglutarate <=> Phenylpyruvate + D-Glutamate (R01582, EC 2.6.1.21). Catalysed by D-alanine transaminase: OOT43_12250.
- 2-Phenylacetamide <=> Phenylacetic acid. 2-Phenylacetamide + H2O <=> Phenylacetic acid + Ammonia (R02540, EC 3.5.1.4). Catalysed by amidase: OOT43_17530.
- 3-Fumarylpyruvate <=> Fumarate + Pyruvate. 3-Fumarylpyruvate + H2O <=> Fumarate + Pyruvate (R01085, EC 3.7.1.20). Catalysed by fumarylpyruvate hydrolase: OOT43_11025.
- 3-(4-Hydroxyphenyl)pyruvate <=> 2-Hydroxy-3-(4-hydroxyphenyl)propenoate (R03342, EC 5.3.2.1). Catalysed by phenylpyruvate tautomerase: OOT43_10575.
- Mandelonitrile <=> Prunasin. Prunasin + H2O <=> Mandelonitrile + D-Glucose (R02558, EC 3.2.1.21). Catalysed by beta-glucosidase: OOT43_00640.
- Prunasin <=> Amygdalin. Prunasin + D-Glucose <=> Amygdalin + H2O (R02985, EC 3.2.1.21). Catalysed by beta-glucosidase: OOT43_00640.
- Quercetin <=> Isoquercitrin. Isoquercitrin + H2O <=> Quercetin + beta-D-Glucose (R13065, EC 3.2.1.21). Catalysed by beta-glucosidase: OOT43_00640.
- Itaconate <=> Itaconyl-CoA. ATP + Itaconate + CoA <=> ADP + Orthophosphate + Itaconyl-CoA (R02404, EC 6.2.1.5). Catalysed by succinyl-CoA synthetase alpha subunit: sucD; succinyl-CoA synthetase beta subunit: sucC.
- D-Fructose 6-phosphate <=> D-Fructose 1,6-bisphosphate. Diphosphate + D-Fructose 6-phosphate <=> Orthophosphate + D-Fructose 1,6-bisphosphate (R00764, EC 2.7.1.90). Catalysed by ATP-dependent phosphofructokinase / diphosphate-dependent phosphofructokinase: OOT43_03730.
- GTP <=> GMP. GTP + H2O <=> GMP + Diphosphate (R00426, EC 3.6.1.9). Catalysed by nucleoside triphosphate diphosphatase: mazG.
- GTP <=> Guanosine 3'-diphosphate 5'-triphosphate. ATP + GTP <=> AMP + Guanosine 3'-diphosphate 5'-triphosphate (R00429, EC 2.7.6.5). Catalysed by GTP pyrophosphokinase: OOT43_05230; GTP diphosphokinase / guanosine-3',5'-bis(diphosphate) 3'-diphosphatase: OOT43_05730.
- Guanosine 3'-diphosphate 5'-triphosphate <=> Guanosine 3',5'-bis(diphosphate). Guanosine 3'-diphosphate 5'-triphosphate + H2O <=> Guanosine 3',5'-bis(diphosphate) + Orthophosphate (R03409, EC 3.6.1.11, 3.6.1.40). Catalysed by exopolyphosphatase / guanosine-5'-triphosphate,3'-diphosphate pyrophosphatase: OOT43_20045.
- Guanosine 3',5'-bis(diphosphate) <=> GDP. Guanosine 3',5'-bis(diphosphate) + H2O <=> GDP + Diphosphate (R00336, EC 3.1.7.2). Catalysed by GTP diphosphokinase / guanosine-3',5'-bis(diphosphate) 3'-diphosphatase: OOT43_05730.
- GDP <=> GTP. GTP + Pyruvate <=> GDP + Phosphoenolpyruvate (R00430, EC 2.7.1.40). Catalysed by pyruvate kinase: pyk.
- GTP <=> 3',5'-Cyclic GMP. GTP <=> 3',5'-Cyclic GMP + Diphosphate (R00434, EC 4.6.1.1). Catalysed by adenylate cyclase: OOT43_16400.
- Guanine <=> GMP. GMP + Diphosphate <=> Guanine + 5-Phospho-alpha-D-ribose 1-diphosphate (R01229, EC 2.4.2.8). Catalysed by hypoxanthine phosphoribosyltransferase: OOT43_05540.
- Xanthine <=> Xanthosine 5'-phosphate. Xanthosine 5'-phosphate + Diphosphate <=> Xanthine + 5-Phospho-alpha-D-ribose 1-diphosphate (R02142, EC 2.4.2.8). Catalysed by hypoxanthine phosphoribosyltransferase: OOT43_05540.
- Xanthosine 5'-phosphate <=> Xanthosine. Xanthosine 5'-phosphate + H2O <=> Xanthosine + Orthophosphate (R02719, EC 3.1.3.5). Catalysed by 5'-nucleotidase: OOT43_03255, OOT43_09755; 5'/3'-nucleotidase: surE.
- Xanthosine <=> Xanthine. Xanthosine + Orthophosphate <=> Xanthine + alpha-D-Ribose 1-phosphate (R02297, EC 2.4.2.1). Catalysed by purine/pyrimidine-nucleoside phosphorylase: OOT43_19180.
- dGTP <=> dGMP. dGTP + H2O <=> dGMP + Diphosphate (R01855, EC 3.6.1.-). Catalysed by XTP/dITP diphosphohydrolase: rdgB (OOT43_13205).
- Deoxyguanosine <=> dGMP. dGMP + H2O <=> Deoxyguanosine + Orthophosphate (R01968, EC 3.1.3.5, 3.1.3.89). Catalysed by 5'-nucleotidase: OOT43_03255, OOT43_09755; 5'/3'-nucleotidase: surE; 5'-deoxynucleotidase: yfbR (OOT43_06635).
- Dihydrofolate <=> Folate. Dihydrofolate + NAD+ <=> Folate + NADH + H+ (R02235, EC 1.5.1.3). Catalysed by dihydrofolate reductase: OOT43_14745.
- Folate <=> Tetrahydrofolate. Tetrahydrofolate + 2 NAD+ <=> Folate + 2 NADH + 2 H+ (R00937, EC 1.5.1.3). Catalysed by dihydrofolate reductase: OOT43_14745.
- Folinic acid <=> 5,10-Methenyltetrahydrofolate. ATP + Folinic acid + H+ <=> ADP + Orthophosphate + 5,10-Methenyltetrahydrofolate (R02301, EC 6.3.3.2). Catalysed by 5-formyltetrahydrofolate cyclo-ligase: OOT43_10450.
- Tetrahydrofolate <=> 10-Formyltetrahydrofolate. L-Methionyl-tRNA + 10-Formyltetrahydrofolate <=> Tetrahydrofolate + N-Formylmethionyl-tRNA (R03940, EC 2.1.2.9). Catalysed by methionyl-tRNA formyltransferase: fmt (OOT43_14105).
- Folate <=> Tetrahydrofolate. Tetrahydrofolate + 2 NADP+ <=> Folate + 2 NADPH + 2 H+ (R00940, EC 1.5.1.3). Catalysed by dihydrofolate reductase: OOT43_14745.
- Dihydrofolate <=> Folate. Dihydrofolate + NADP+ <=> Folate + NADPH + H+ (R02236, EC 1.5.1.3). Catalysed by dihydrofolate reductase: OOT43_14745.
- Methanethiol <=> Hydrogen sulfide. Methanethiol + Oxygen + H2O <=> Hydrogen sulfide + Formaldehyde + Hydrogen peroxide (R01851, EC 1.8.3.4). Catalysed by methanethiol oxidase: OOT43_14405.
- Thiosulfate <=> Sulfite. Thiosulfate + Cyanide ion <=> Sulfite + Thiocyanate (R01931, EC 2.8.1.1). Catalysed by thiosulfate/3-mercaptopyruvate sulfurtransferase: sseA.
- P1,P4-Bis(5'-adenosyl)tetraphosphate <=> ADP. P1,P4-Bis(5'-adenosyl)tetraphosphate + H2O <=> 2 ADP (R00125, EC 3.6.1.41). Catalysed by bis(5'-nucleosyl)-tetraphosphatase (symmetrical): OOT43_11660.
- AMP <=> Adenine. AMP + H2O <=> Adenine + D-Ribose 5-phosphate (R00182, EC 3.2.2.4). Catalysed by pyrimidine/purine-5'-nucleotide nucleosidase: ppnN (OOT43_12860).
- AMP <=> Adenosine. ATP + Adenosine <=> ADP + AMP (R00185, EC 2.7.1.20). Catalysed by adenosine kinase: OOT43_12560.
- Adenosine <=> Adenine. Adenosine + Orthophosphate <=> Adenine + alpha-D-Ribose 1-phosphate (R01561, EC 2.4.2.1). Catalysed by purine-nucleoside/S-methyl-5'-thioadenosine phosphorylase / adenosine deaminase: pgeF; purine/pyrimidine-nucleoside phosphorylase: OOT43_19180.
- AMP <=> Adenine. AMP + Diphosphate <=> Adenine + 5-Phospho-alpha-D-ribose 1-diphosphate (R00190, EC 2.4.2.7). Catalysed by adenine phosphoribosyltransferase: OOT43_06730.
- ATP <=> AMP. ATP + H2O <=> AMP + Diphosphate (R00087, EC 3.6.1.9). Catalysed by nucleoside triphosphate diphosphatase: mazG.
- ATP <=> 3',5'-Cyclic AMP. ATP <=> 3',5'-Cyclic AMP + Diphosphate (R00089, EC 4.6.1.1). Catalysed by adenylate cyclase: OOT43_16400.
- 3',5'-Cyclic AMP <=> AMP. 3',5'-Cyclic AMP + H2O <=> AMP (R00191, EC 3.1.4.53). Catalysed by 3',5'-cyclic-AMP phosphodiesterase: cpdA (OOT43_20200).
- dATP <=> dADP. dATP + Pyruvate <=> dADP + Phosphoenolpyruvate (R01138, EC 2.7.1.40). Catalysed by pyruvate kinase: pyk.
- dADP <=> dAMP. ATP + dAMP <=> ADP + dADP (R01547, EC 2.7.4.3). Catalysed by adenylate kinase: adk.
- dAMP <=> Deoxyadenosine. dAMP + H2O <=> Deoxyadenosine + Orthophosphate (R02088, EC 3.1.3.5, 3.1.3.89). Catalysed by 5'-nucleotidase: OOT43_03255, OOT43_09755; 5'/3'-nucleotidase: surE; 5'-deoxynucleotidase: yfbR.
- Dimethyl sulfone <=> Methanesulfonic acid. Dimethyl sulfone + 2 Reduced FMN + 2 Oxygen <=> Methanesulfonic acid + Formaldehyde + 2 FMN + 2 H2O (R10203, EC 1.14.14.35). Catalysed by dimethylsulfone monooxygenase: sfnG (OOT43_17165).
- Methanesulfonic acid <=> Sulfite. Methanesulfonic acid + NADH + H+ + Oxygen <=> Formaldehyde + NAD+ + Sulfite + H2O (R09513, EC 1.14.13.111). Catalysed by toluene monooxygenase system ferredoxin subunit: OOT43_11210, OOT43_16330.
- Methanesulfonic acid <=> Sulfite. Methanesulfonic acid + Reduced FMN + Oxygen <=> FMN + Sulfite + H2O + Formaldehyde (R10206, EC 1.14.14.34, 1.14.14.5). Catalysed by FMN reductase: OOT43_17150; alkanesulfonate monooxygenase: ssuD (OOT43_17185).
- Cob(I)yrinate a,c diamide <=> Adenosyl cobyrinate a,c diamide. Cob(I)yrinate a,c diamide + ATP <=> Adenosyl cobyrinate a,c diamide + Triphosphate (R05220, EC 2.5.1.17). Catalysed by cob(I)alamin adenosyltransferase: OOT43_04560.
- 1-(5'-Phosphoribosyl)-5-amino-4-imidazolecarboxamide <=> 5-Amino-4-imidazolecarboxyamide. 1-(5'-Phosphoribosyl)-5-amino-4-imidazolecarboxamide + Diphosphate <=> 5-Amino-4-imidazolecarboxyamide + 5-Phospho-alpha-D-ribose 1-diphosphate (R04378, EC 2.4.2.7). Catalysed by adenine phosphoribosyltransferase: OOT43_06730.
- IMP <=> Hypoxanthine. IMP + Diphosphate <=> Hypoxanthine + 5-Phospho-alpha-D-ribose 1-diphosphate (R01132, EC 2.4.2.8). Catalysed by hypoxanthine phosphoribosyltransferase: OOT43_05540.
- Dimethylallyl diphosphate <=> tRNA containing 6-isopentenyladenosine. Dimethylallyl diphosphate + tRNA adenine <=> Diphosphate + tRNA containing 6-isopentenyladenosine (R01122, EC 2.5.1.75). Catalysed by tRNA dimethylallyltransferase: miaA (OOT43_02495).
- D-Fructose <=> D-Fructose 6-phosphate. ATP + D-Fructose <=> ADP + D-Fructose 6-phosphate (R00760, EC 2.7.1.4). Catalysed by fructokinase: OOT43_07695.
- D-Fructose 1-phosphate <=> Glycerone phosphate. D-Fructose 1-phosphate <=> Glycerone phosphate + D-Glyceraldehyde (R02568, EC 4.1.2.13). Catalysed by fructose-bisphosphate aldolase, class II: fba.
- beta-D-Glucose <=> beta-D-Glucose 6-phosphate. ATP + beta-D-Glucose <=> ADP + beta-D-Glucose 6-phosphate (R01600, EC 2.7.1.2). Catalysed by glucokinase: glk.
- CTP <=> CMP. CTP + H2O <=> CMP + Diphosphate (R00515, EC 3.6.1.9, 3.6.1.-). Catalysed by nucleoside triphosphate diphosphatase: mazG; nucleoside triphosphate pyrophosphatase: OOT43_14995.
- CMP <=> Cytosine. CMP + H2O <=> Cytosine + D-Ribose 5-phosphate (R00510, EC 3.2.2.10). Catalysed by pyrimidine/purine-5'-nucleotide nucleosidase: ppnN.
- CMP <=> Cytidine. CMP + H2O <=> Cytidine + Orthophosphate (R00511, EC 3.1.3.5). Catalysed by 5'-nucleotidase: OOT43_03255, OOT43_09755; 5'/3'-nucleotidase: surE.
- Uracil <=> Cytosine. Cytosine + H2O <=> Uracil + Ammonia (R00974, EC 3.5.4.1). Catalysed by cytosine/creatinine deaminase: OOT43_03320.
- Cytidine <=> Cytosine. Cytidine + Orthophosphate <=> Cytosine + alpha-D-Ribose 1-phosphate (R02296, EC 2.4.2.2). Catalysed by purine/pyrimidine-nucleoside phosphorylase: OOT43_19180.
- CDP <=> CMP. ATP + CMP <=> ADP + CDP (R00512, EC 2.7.4.25). Catalysed by CMP/dCMP kinase: cmk (OOT43_01950).
- dCTP <=> dUTP. dCTP + H2O <=> dUTP + Ammonia (R02325, EC 3.5.4.13). Catalysed by dCTP deaminase: dcd (OOT43_12535).
- dUDP <=> dUMP. ATP + dUMP <=> ADP + dUDP (R02098, EC 2.7.4.9). Catalysed by dTMP kinase: tmk.
- Glutaconyl-1-CoA <=> Crotonoyl-CoA. Glutaconyl-1-CoA <=> Crotonoyl-CoA + CO2 (R03028, EC 1.3.8.6, 7.2.4.5). Catalysed by carboxybiotin decarboxylase: OOT43_08090.
- D-Lysine <=> 6-Amino-2-oxohexanoate. D-Lysine + 2-Oxo acid <=> 6-Amino-2-oxohexanoate + D-Amino acid (R02851, EC 2.6.1.21). Catalysed by D-alanine transaminase: OOT43_12250.
- L-Serine <=> 5,10-Methylenetetrahydromethanopterin. L-Serine + 5,6,7,8-Tetrahydromethanopterin <=> 5,10-Methylenetetrahydromethanopterin + Glycine + H2O (R09099, EC 2.1.2.1). Catalysed by glycine hydroxymethyltransferase: OOT43_02315.
- Chitin <=> N-Acetyl-D-glucosamine. Chitin + H2O <=> N-Acetyl-D-glucosamine + Chitin (R01206, EC 3.2.1.14). Catalysed by chitinase: OOT43_07220, OOT43_13390, OOT43_14615.
- N-Acetyl-D-glucosamine <=> N-Acetyl-alpha-D-glucosamine 1-phosphate. N-Acetyl-D-glucosamine + ATP <=> N-Acetyl-alpha-D-glucosamine 1-phosphate + ADP (R08968, EC 2.7.1.162, 2.7.1.-). Catalysed by N-acetylmuramate 1-kinase: OOT43_16445.
- Chitin <=> Chitobiose. Chitin + H2O <=> Chitobiose + Chitin (R02334, EC 3.2.1.14). Catalysed by chitinase: OOT43_07220, OOT43_13390, OOT43_14615.
- Chitobiose <=> N-Acetyl-D-glucosamine. Chitobiose + H2O <=> 2 N-Acetyl-D-glucosamine (R00022, EC 3.2.1.52). Catalysed by beta-N-acetylhexosaminidase: nagZ (OOT43_05535).
- Uroporphyrinogen I <=> Coproporphyrinogen I. Uroporphyrinogen I <=> Coproporphyrinogen I + 4 CO2 (R04972, EC 4.1.1.37). Catalysed by uroporphyrinogen decarboxylase: hemE.
- Heme <=> Heme O. Heme + H2O + trans,trans-Farnesyl diphosphate <=> Heme O + Diphosphate (R07411, EC 2.5.1.141). Catalysed by heme o synthase: cyoE (OOT43_12485).
- Heme O <=> Heme A. Heme O + H2O + 2 Acceptor <=> Heme A + 2 Reduced acceptor (R07412, EC 1.17.99.9). Catalysed by heme a synthase: OOT43_00585.
- Hydroxyproline <=> L-1-Pyrroline-3-hydroxy-5-carboxylate. Hydroxyproline + NAD+ <=> L-1-Pyrroline-3-hydroxy-5-carboxylate + NADH + H+ (R03291, EC 1.5.1.2). Catalysed by pyrroline-5-carboxylate reductase: proC.
- Hydroxyproline <=> L-1-Pyrroline-3-hydroxy-5-carboxylate. Hydroxyproline + NADP+ <=> L-1-Pyrroline-3-hydroxy-5-carboxylate + NADPH + H+ (R03293, EC 1.5.1.2). Catalysed by pyrroline-5-carboxylate reductase: proC.
- alpha-D-Ribose 1-phosphate <=> D-Ribose 5-phosphate (R01057, EC 5.4.2.2). Catalysed by phosphoglucomutase: OOT43_16480; phosphomannomutase / phosphoglucomutase: OOT43_10500.
- UMP <=> UTP. UTP + H2O <=> UMP + Diphosphate (R00662, EC 3.6.1.9, 3.6.1.-). Catalysed by nucleoside triphosphate diphosphatase: mazG; nucleoside triphosphate pyrophosphatase: OOT43_14995.
- UMP <=> Uridine. UMP + H2O <=> Uridine + Orthophosphate (R00963, EC 3.1.3.5). Catalysed by 5'-nucleotidase: OOT43_03255, OOT43_09755; 5'/3'-nucleotidase: surE.
- UMP <=> Uracil. UMP + Diphosphate <=> Uracil + 5-Phospho-alpha-D-ribose 1-diphosphate (R00966, EC 2.4.2.9). Catalysed by pyrimidine operon attenuation protein / uracil phosphoribosyltransferase: pyrR (OOT43_16995).
- UMP <=> Uracil. UMP + H2O <=> Uracil + D-Ribose 5-phosphate (R12955, EC 3.2.2.10). Catalysed by pyrimidine/purine-5'-nucleotide nucleosidase: ppnN.
- Riboflavin <=> FMN. FMN + H2O <=> Riboflavin + Orthophosphate (R00548, EC 3.1.3.2). Catalysed by acid phosphatase (class A): OOT43_19420.
- Thiamin diphosphate <=> Thiamin monophosphate. Thiamin diphosphate + H2O <=> Thiamin monophosphate + Orthophosphate (R00615, EC 3.6.1.-). Catalysed by ribosome biogenesis GTPase / thiamine phosphate phosphatase: rsgA.
- Thiamin diphosphate <=> Thiamin triphosphate. Thiamin diphosphate + ADP <=> Thiamin triphosphate + AMP (R11319, EC 2.7.4.3). Catalysed by adenylate kinase: adk.
- 1-Phosphatidyl-D-myo-inositol <=> Inositol 1-phosphate. 1-Phosphatidyl-D-myo-inositol + H2O <=> Inositol 1-phosphate + 1,2-Diacyl-sn-glycerol (R03332, EC 3.1.4.3). Catalysed by phospholipase C: OOT43_00925.
- Inositol 1-phosphate <=> myo-Inositol. Inositol 1-phosphate + H2O <=> myo-Inositol + Orthophosphate (R01185, EC 3.1.3.25). Catalysed by myo-inositol-1(or 4)-monophosphatase: OOT43_08040, OOT43_15785.
- Menaquinone <=> Menaquinol. Menaquinone + H+ + NADH <=> Menaquinol + NAD+ (R02964, EC 1.6.5.2). Catalysed by NAD(P)H dehydrogenase (quinone): wrbA (OOT43_16260).
- 4-Hydroxybenzaldehyde <=> 4-Cresol. 4-Cresol + 4 Oxidized azurin + H2O <=> 4-Hydroxybenzaldehyde + 4 Reduced azurin + 4 H+ (R02675, EC 1.17.9.1). Catalysed by 4-cresol dehydrogenase (hydroxylating) flavoprotein subunit: OOT43_03455.
- 2-Polyprenyl-6-methoxyphenol <=> 2-Polyprenyl-6-methoxy-1,4-benzoquinone. 2-Polyprenyl-6-methoxyphenol + Oxygen <=> 2-Polyprenyl-6-methoxy-1,4-benzoquinone + H2O (R08773, EC 1.14.13.-). Catalysed by 2-octaprenyl-6-methoxyphenol hydroxylase: ubiH.
- 2-Polyprenyl-6-methoxy-1,4-benzoquinone <=> 2-Polyprenyl-3-methyl-6-methoxy-1,4-benzoquinone. 2-Polyprenyl-6-methoxy-1,4-benzoquinone + S-Adenosyl-L-methionine <=> 2-Polyprenyl-3-methyl-6-methoxy-1,4-benzoquinone + S-Adenosyl-L-homocysteine (R08774). Catalysed by demethylmenaquinone methyltransferase / 2-methoxy-6-polyprenyl-1,4-benzoquinol methylase: ubiE.
- 2-Polyprenyl-3-methyl-6-methoxy-1,4-benzoquinone <=> 2-Polyprenyl-3-methyl-5-hydroxy-6-methoxy-1,4-benzoquinone. 2-Polyprenyl-3-methyl-6-methoxy-1,4-benzoquinone + Reduced acceptor + Oxygen <=> 2-Polyprenyl-3-methyl-5-hydroxy-6-methoxy-1,4-benzoquinone + Acceptor + H2O (R08775, EC 1.14.13.-). Catalysed by 3-demethoxyubiquinol 3-hydroxylase: OOT43_04370.
- Links Ubiquinol and Ubiquinone. 2 Ubiquinol + Oxygen + 4 H+ <=> 2 Ubiquinone + 2 H2O + 4 H+ (R11325, EC 7.1.1.7). Catalysed by cytochrome bd ubiquinol oxidase subunit I: OOT43_18430; cytochrome bd ubiquinol oxidase subunit II: cydB (OOT43_18435).
- Carboxynorspermidine <=> Norspermidine. Carboxynorspermidine <=> Norspermidine + CO2 (R09082, EC 4.1.1.96). Catalysed by carboxynorspermidine decarboxylase: OOT43_15860.
- meso-2,6-Diaminoheptanedioate <=> UDP-N-acetylmuramoyl-L-alanyl-gamma-D-glutamyl-meso-2,6-diaminopimelate. ATP + UDP-N-acetylmuramoyl-L-alanyl-D-glutamate + meso-2,6-Diaminoheptanedioate <=> ADP + Orthophosphate + UDP-N-acetylmuramoyl-L-alanyl-gamma-D-glutamyl-meso-2,6-diaminopimelate (R02788, EC 6.3.2.13). Catalysed by UDP-N-acetylmuramoyl-L-alanyl-D-glutamate--2,6-diaminopimelate ligase: OOT43_07860.
- UDP-N-acetylmuramoyl-L-alanyl-gamma-D-glutamyl-meso-2,6-diaminopimelate <=> UDP-N-acetylmuramoyl-L-alanyl-D-glutamyl-6-carboxy-L-lysyl-D-alanyl-D-alanine. ATP + UDP-N-acetylmuramoyl-L-alanyl-gamma-D-glutamyl-meso-2,6-diaminopimelate + D-Alanyl-D-alanine <=> ADP + Orthophosphate + UDP-N-acetylmuramoyl-L-alanyl-D-glutamyl-6-carboxy-L-lysyl-D-alanyl-D-alanine (R04617, EC 6.3.2.10). Catalysed by UDP-N-acetylmuramoyl-tripeptide--D-alanyl-D-alanine ligase: murF (OOT43_03450).
- UDP-N-acetylmuramoyl-L-alanyl-D-glutamyl-6-carboxy-L-lysyl-D-alanyl-D-alanine <=> Undecaprenyl-diphospho-N-acetylmuramoyl-L-alanyl-D-glutamyl-meso-2,6-diaminopimeloyl-D-alanyl-D-alanine. UDP-N-acetylmuramoyl-L-alanyl-D-glutamyl-6-carboxy-L-lysyl-D-alanyl-D-alanine + di-trans,poly-cis-Undecaprenyl phosphate <=> UMP + Undecaprenyl-diphospho-N-acetylmuramoyl-L-alanyl-D-glutamyl-meso-2,6-diaminopimeloyl-D-alanyl-D-alanine (R05630, EC 2.7.8.13). Catalysed by phospho-N-acetylmuramoyl-pentapeptide-transferase: mraY (OOT43_07855).
- Undecaprenyl-diphospho-N-acetylmuramoyl-L-alanyl-D-glutamyl-meso-2,6-diaminopimeloyl-D-alanyl-D-alanine <=> Undecaprenyl-diphospho-N-acetylmuramoyl-(N-acetylglucosamine)-L-alanyl-D-glutamyl-meso-2,6-diaminopimeloyl-D-alanyl-D-alanine. Undecaprenyl-diphospho-N-acetylmuramoyl-L-alanyl-D-glutamyl-meso-2,6-diaminopimeloyl-D-alanyl-D-alanine + UDP-N-acetyl-alpha-D-glucosamine <=> Undecaprenyl-diphospho-N-acetylmuramoyl-(N-acetylglucosamine)-L-alanyl-D-glutamyl-meso-2,6-diaminopimeloyl-D-alanyl-D-alanine + UDP (R05032, EC 2.4.1.227). Catalysed by UDP-N-acetylglucosamine--N-acetylmuramyl-(pentapeptide) pyrophosphoryl-undecaprenol N-acetylglucosamine transferase: murG (OOT43_07840).
- UDP-glucose <=> D-Glucose 1-phosphate. UDP-glucose + H2O <=> UMP + D-Glucose 1-phosphate (R00287, EC 3.6.1.9). Catalysed by nucleoside triphosphate diphosphatase: mazG.
- Sucrose <=> D-Glucose + D-Fructose. Sucrose + H2O <=> D-Fructose + D-Glucose (R00801, EC 3.2.1.20). Catalysed by alpha-glucosidase: OOT43_17495.
- Cellobiose <=> D-Glucose. Cellobiose + H2O <=> 2 D-Glucose (R00306, EC 3.2.1.21). Catalysed by beta-glucosidase: OOT43_00640.
- Cellulose <=> Cellodextrin. Cellulose + H2O <=> Cellulose + Cellodextrin (R11307, EC 3.2.1.4). Catalysed by endoglucanase: OOT43_08110.
- Cellodextrin <=> Cellobiose. Cellodextrin + (n-2) H2O <=> (n-2) D-Glucose + Cellobiose (R02887, EC 3.2.1.21). Catalysed by beta-glucosidase: OOT43_00640.
- Cellodextrin <=> Cellobiose (R11308, EC 3.2.1.4). Catalysed by endoglucanase: OOT43_08110.
- beta-D-Glucoside <=> D-Glucose. beta-D-Glucoside + H2O <=> D-Glucose + ROH (R03527, EC 3.2.1.21). Catalysed by beta-glucosidase: OOT43_00640.
- O-Succinyl-L-homoserine <=> L-Homocysteine. O-Succinyl-L-homoserine + Hydrogen sulfide <=> L-Homocysteine + Succinate (R01288, EC 2.5.1.-). Catalysed by O-succinylhomoserine sulfhydrylase: OOT43_08150.
- (Indol-3-yl)acetamide <=> Indole-3-acetate. (Indol-3-yl)acetamide + H2O <=> Indole-3-acetate + Ammonia (R03096, EC 3.5.1.4). Catalysed by amidase: OOT43_17530.
- Nicotinate D-ribonucleotide <=> Nicotinate. Nicotinate D-ribonucleotide + Diphosphate + ADP + Orthophosphate <=> Nicotinate + 5-Phospho-alpha-D-ribose 1-diphosphate + ATP + H2O + H+ (R01724, EC 6.3.4.21). Catalysed by nicotinate phosphoribosyltransferase: OOT43_10380.
- Nicotinate <=> Nicotinamide. Nicotinamide + H2O <=> Nicotinate + Ammonia (R01268, EC 3.5.1.19). Catalysed by nicotinamidase/pyrazinamidase: OOT43_10385.
- Nicotinate D-ribonucleotide <=> Deamino-NAD+. Deamino-NAD+ + H2O <=> AMP + Nicotinate D-ribonucleotide (R03004, EC 3.6.1.9). Catalysed by nucleoside triphosphate diphosphatase: mazG.
- Nicotinate D-ribonucleotide <=> Nicotinate D-ribonucleoside. Nicotinate D-ribonucleotide + H2O <=> Nicotinate D-ribonucleoside + Orthophosphate (R03346, EC 3.1.3.5). Catalysed by 5'-nucleotidase: OOT43_03255, OOT43_09755; 5'/3'-nucleotidase: surE.
- NAD+ <=> NADP+. ATP + NAD+ <=> ADP + NADP+ (R00104, EC 2.7.1.23). Catalysed by NAD+ kinase: OOT43_04830.
- NAD+ <=> Nicotinamide. NAD+ + Histone N6-acetyl-L-lysine + H2O <=> Nicotinamide + Histone-L-lysine + O-Acetyl-ADP-ribose + H+ (R10633, EC 2.3.1.286). Catalysed by NAD-dependent protein deacetylase/lipoamidase: OOT43_00785.
- NAD+ <=> Nicotinamide. NAD+ + Protein N6-acetyl-L-lysine + H2O <=> Nicotinamide + Protein lysine + O-Acetyl-ADP-ribose + H+ (R10634, EC 2.3.1.286). Catalysed by NAD-dependent protein deacetylase/lipoamidase: OOT43_00785.
- NAD+ <=> NADP+. NADPH + NAD+ + H+ <=> NADP+ + NADH + H+ (R13176, EC 7.1.1.1). Catalysed by proton-translocating NAD(P)+ transhydrogenase subunit alpha: OOT43_10420; proton-translocating NAD(P)+ transhydrogenase subunit beta: pntB (OOT43_10415).
- dGDP <=> dGTP. dGTP + Pyruvate <=> dGDP + Phosphoenolpyruvate (R01858, EC 2.7.1.40). Catalysed by pyruvate kinase: pyk.
- dGDP <=> dGMP. ATP + dGMP <=> ADP + dGDP (R02090, EC 2.7.4.8). Catalysed by guanylate kinase: gmk.
- dCDP <=> dCMP. ATP + dCMP <=> ADP + dCDP (R01665, EC 2.7.4.25). Catalysed by CMP/dCMP kinase: cmk.
- L-Alanine <=> Pyruvate. L-Alanine + NAD+ + H2O <=> Pyruvate + Ammonia + NADH + H+ (R00396, EC 1.4.1.1). Catalysed by alanine dehydrogenase: ald (OOT43_08510).
- L-Alanine <=> D-Alanine (R00401, EC 5.1.1.1). Catalysed by alanine racemase: alr (OOT43_04250).
- Formylmethanofuran <=> Formate. Formylmethanofuran + H2O <=> Formate + Methanofuran (R08060, EC 1.2.7.12). Catalysed by formylmethanofuran dehydrogenase subunit A: OOT43_14035, OOT43_17040; formylmethanofuran dehydrogenase subunit B: OOT43_14030; formylmethanofuran dehydrogenase subunit C: OOT43_14045.
- Formate <=> CO2. Formate + NAD+ <=> H+ + CO2 + NADH (R00519, EC 1.17.1.9). Catalysed by formate dehydrogenase: OOT43_02125; formate dehydrogenase major subunit: fdhF (OOT43_01055); formate dehydrogenase iron-sulfur subunit: OOT43_01060, fdxH (OOT43_19190); formate dehydrogenase subunit delta: OOT43_01045; formate dehydrogenase subunit gamma: OOT43_01065, OOT43_19185.
- 5,10-Methenyltetrahydromethanopterin <=> 5,10-Methylenetetrahydromethanopterin. 5,10-Methylenetetrahydromethanopterin + NADP+ <=> 5,10-Methenyltetrahydromethanopterin + NADPH (R08059, EC 1.5.1.-). Catalysed by methylenetetrahydrofolate/methylenetetrahydromethanopterin dehydrogenase (NADP+): OOT43_08830; methylene-tetrahydromethanopterin dehydrogenase: OOT43_13225, OOT43_13230.
- 4-Guanidinobutanamide <=> 4-Guanidinobutanoate. 4-Guanidinobutanamide + H2O <=> 4-Guanidinobutanoate + Ammonia (R03180, EC 3.5.1.4). Catalysed by amidase: OOT43_17530.
- D-Arginine <=> 5-Guanidino-2-oxopentanoate. D-Arginine + 2-Oxo acid <=> 5-Guanidino-2-oxopentanoate + D-Amino acid (R02924, EC 2.6.1.21). Catalysed by D-alanine transaminase: OOT43_12250.
- Indole <=> L-Tryptophan. L-Serine + Indole <=> L-Tryptophan + H2O (R00674, EC 4.2.1.20). Catalysed by tryptophan synthase alpha chain: trpA; tryptophan synthase beta chain: trpB.
- O-Phospho-L-serine <=> L-Cysteine. O-Phospho-L-serine + Hydrogen sulfide <=> L-Cysteine + Orthophosphate (R07274, EC 2.5.1.47). Catalysed by cysteine synthase: cysK.
- Thymine <=> Thymidine. Thymidine + Orthophosphate <=> Thymine + 2-Deoxy-D-ribose 1-phosphate (R01570, EC 2.4.2.2, 2.4.2.4). Catalysed by thymidine phosphorylase: OOT43_04205; purine/pyrimidine-nucleoside phosphorylase: OOT43_19180.
- dTTP <=> dTMP. dTTP + H2O <=> dTMP + Diphosphate (R11323, EC 3.6.1.9, 3.6.1.-). Catalysed by nucleoside triphosphate diphosphatase: mazG; nucleoside triphosphate pyrophosphatase: OOT43_14995.
- dTMP <=> Thymine. dTMP + H2O <=> Thymine + 2-Deoxy-D-ribose 1-phosphate (R12956, EC 3.2.2.10). Catalysed by pyrimidine/purine-5'-nucleotide nucleosidase: ppnN.
- Thymidine <=> dTMP. dTMP + H2O <=> Thymidine + Orthophosphate (R01569, EC 3.1.3.5, 3.1.3.89). Catalysed by 5'-nucleotidase: OOT43_03255, OOT43_09755; 5'/3'-nucleotidase: surE; 5'-deoxynucleotidase: yfbR.
- Toluene <=> 4-Cresol. Toluene + NADH + H+ + Oxygen <=> 4-Cresol + NAD+ + H2O (R05666, EC 1.14.13.236). Catalysed by toluene monooxygenase system ferredoxin subunit: OOT43_11210, OOT43_16330.
- 7,8-Diaminononanoate <=> 8-Amino-7-(carboxyamino)nonanoate. 7,8-Diaminononanoate + CO2 <=> 8-Amino-7-(carboxyamino)nonanoate (R12933, EC 6.3.3.3). Catalysed by dethiobiotin synthetase: bioD.
- Biotin <=> Biotinyl-5'-AMP. ATP + Biotin <=> Diphosphate + Biotinyl-5'-AMP (R01074, EC 6.3.4.15). Catalysed by BirA family transcriptional regulator, biotin operon repressor / biotin---[acetyl-CoA-carboxylase] ligase: OOT43_00570.
- Biotinyl-5'-AMP <=> Holo-[carboxylase]. Biotinyl-5'-AMP + Apo-[carboxylase] <=> AMP + Holo-[carboxylase] (R05145, EC 6.3.4.15). Catalysed by BirA family transcriptional regulator, biotin operon repressor / biotin---[acetyl-CoA-carboxylase] ligase: OOT43_00570.
- HCO3- <=> CO2. HCO3- + H+ <=> CO2 + H2O (R10092, EC 4.2.1.1). Catalysed by carbonic anhydrase: OOT43_01805, OOT43_02340, OOT43_05100; carbonic anhydrase: OOT43_00315.
- ADP-glucose <=> alpha-Maltose 1-phosphate. ADP-glucose + D-Glucose 1-phosphate <=> ADP + alpha-Maltose 1-phosphate (R11530, EC 2.4.1.342). Catalysed by alpha-maltose-1-phosphate synthase: OOT43_01860.
- alpha-Maltose 1-phosphate <=> Amylose. alpha-Maltose 1-phosphate + Amylose(n) <=> Orthophosphate + Amylose(n+2) (R09994, EC 2.4.99.16). Catalysed by starch synthase (maltosyl-transferring): OOT43_15805.
- Maltose <=> D-Glucose. Maltose + H2O <=> 2 D-Glucose (R00028, EC 3.2.1.20). Catalysed by alpha-glucosidase: OOT43_17495.
- Maltose <=> D-Glucose. Amylose + n D-Glucose <=> n Maltose (R05196, EC 2.4.1.25). Catalysed by 4-alpha-glucanotransferase: malQ; 4-alpha-glucanotransferase: OOT43_20070.
- S-Adenosyl-L-homocysteine <=> S-Inosyl-L-homocysteine. S-Adenosyl-L-homocysteine + H2O <=> S-Inosyl-L-homocysteine + Ammonia (R00193, EC 3.5.4.28). Catalysed by 5-methylthioadenosine/S-adenosylhomocysteine deaminase: OOT43_03565, OOT43_09555.
- 7,8-Dihydrobiopterin <=> Biopterin. 7,8-Dihydrobiopterin + NADP+ <=> Biopterin + NADPH + H+ (R12644, EC 1.5.1.33). Catalysed by pteridine reductase: OOT43_13455.
- Tetrahydrobiopterin <=> Biopterin. Tetrahydrobiopterin + 2 NADP+ <=> Biopterin + 2 NADPH + 2 H+ (R01812, EC 1.5.1.33). Catalysed by pteridine reductase: OOT43_13455.
- 4a-Hydroxytetrahydrobiopterin <=> Dihydrobiopterin. 4a-Hydroxytetrahydrobiopterin <=> Dihydrobiopterin + H2O (R04734, EC 4.2.1.96). Catalysed by 4a-hydroxytetrahydrobiopterin dehydratase: OOT43_09480, OOT43_11335.
- Tetrahydrobiopterin <=> 7,8-Dihydrobiopterin. Tetrahydrobiopterin + NADP+ <=> 7,8-Dihydrobiopterin + NADPH + H+ (R11765, EC 1.5.1.3, 1.5.1.33). Catalysed by dihydrofolate reductase: OOT43_14745; pteridine reductase: OOT43_13455.
- O-Acetyl-L-serine <=> S-Sulfo-L-cysteine. O-Acetyl-L-serine + Thiosulfate <=> S-Sulfo-L-cysteine + Acetate (R03132, EC 2.5.1.144). Catalysed by S-sulfo-L-cysteine synthase (O-acetyl-L-serine-dependent): cysM (OOT43_05130).
- Naringenin <=> Naringenin 7-O-beta-D-glucoside. Naringenin 7-O-beta-D-glucoside + H2O <=> Naringenin + beta-D-Glucose (R13081, EC 3.2.1.21). Catalysed by beta-glucosidase: OOT43_00640.
- L-2,4-Diaminobutanoate <=> 1,3-Diaminopropane. L-2,4-Diaminobutanoate <=> 1,3-Diaminopropane + CO2 (R07650, EC 4.1.1.86). Catalysed by L-2,4-diaminobutyrate decarboxylase: OOT43_10645.
- (S)-4-Hydroxymandelonitrile <=> Dhurrin. Dhurrin + H2O <=> (S)-4-Hydroxymandelonitrile + beta-D-Glucose (R10035, EC 3.2.1.21). Catalysed by beta-glucosidase: OOT43_00640.
- Reduced FMN <=> FMN. Reduced FMN + NADP+ <=> FMN + NADPH + H+ (R05706, EC 1.5.1.38). Catalysed by FMN reductase: OOT43_17150.

Name of this pathway: Metabolic pathways - Methylococcus mesophilus
KEGG pathway mmeo01100
